# Polyketide sugar unit biosynthesis - Escherichia coli clone D i2
KEGG pathway eld00523
Organism: Escherichia coli clone D i2 (Prokaryotes > Bacteria > Enterobacteria > Escherichia)
The steps and any description are KEGG's general ones. This genome's genes are matched to them by orthology.
Class: Metabolism > Metabolism of terpenoids and polyketides

dTDP-L-Rha biosynthesis, Glc-1P => dTDP-L-Rha (module M00793, partly present):
1) D-Glucose 1-phosphate => dTDP-glucose. dTTP + D-Glucose 1-phosphate <=> Diphosphate + dTDP-glucose (R02328, EC 2.7.7.24). Catalysed by glucose-1-phosphate thymidylyltransferase: rffH (i02_4302).
2) dTDP-glucose => dTDP-4-oxo-6-deoxy-D-glucose. dTDP-glucose <=> dTDP-4-oxo-6-deoxy-D-glucose + H2O (R06513, EC 4.2.1.46). Catalysed by dTDP-glucose 4,6-dehydratase: rffG (i02_4301).
3) dTDP-4-oxo-6-deoxy-D-glucose => dTDP-4-dehydro-beta-L-rhamnose. Reaction R06514. No gene is listed for this step.
4) dTDP-4-dehydro-beta-L-rhamnose => dTDP-L-rhamnose. Reaction R02777. No gene is listed for this step.
